SRR9205697.asm1 (Gibbons-Lab/2021_microbiome_course_data): Glycerophospholipid metabolism
Organism: an organism or community that the file does not name
94 reactions and 12 genes.
The model file names no subsystems; reactions are grouped by the subsystem or pathway that their identifiers have in BiGG, VMH, KEGG or MetaCyc, so a group may be only a fragment of its pathway.

reaction | equation | compartment | EC | gene rule | PMID
2AACLPGT161: 2 acyl acyl carrier protein glycerophospho glycerol acyltransferase  n C160 | 2-Acyl-sn-glycero-3-phosphoglycerol (n-C16:1) + Cis-hexadec-9-enoyl-[acyl-carrier protein] (n-C16:1) => Acyl carrier protein + Phosphatidylglycerol (dihexadec-9-enoyl, n-C16:1) | cytosol | - | k141_22_33 | -
2AACLPPEAT161: 2 acyl acyl carrier protein glycerophospho glycerol acyltransferase  n C160 | 2-Acyl-sn-glycero-3-phosphoethanolamine (n-C16:1) + Cis-hexadec-9-enoyl-[acyl-carrier protein] (n-C16:1) => Acyl carrier protein + Phosphatidylethanolamine (dihexadec-9enoyl, n-C16:1) | cytosol | - | k141_22_33 | -
2AGPEAT120: 2-acyl-glycerophospho-ethanolamine acyltransferase (n-C12:0) | 2-Acyl-sn-glycero-3-phosphoethanolamine (n-C12:0) + ATP + Dodecanoate (n-C12:0) => AMP + Phosphatidylethanolamine (didodecanoyl, n-C12:0) + Diphosphate | cytosol | - | k141_61_10 | -
2AGPEAT140: 2-acyl-glycerophospho-ethanolamine acyltransferase (n-C14:0) | 2-Acyl-sn-glycero-3-phosphoethanolamine (n-C14:0) + ATP + Tetradecanoate (n-C14:0) => AMP + Phosphatidylethanolamine (ditetradecanoyl, n-C14:0) + Diphosphate | cytosol | - | k141_61_10 | -
2AGPEAT141: 2-acyl-glycerophospho-ethanolamine acyltransferase (n-C14:1) | 2-Acyl-sn-glycero-3-phosphoethanolamine (n-C14:1) + ATP + Tetradecenoate (n-C14:1) => AMP + Phosphatidylethanolamine (ditetradec-7-enoyl, n-C14:1) + Diphosphate | cytosol | - | k141_61_10 | -
2AGPEAT160: 2-acyl-glycerophospho-ethanolamine acyltransferase (n-C16:0) | 2-Acyl-sn-glycero-3-phosphoethanolamine (n-C16:0) + ATP + Hexadecanoate (n-C16:0) => AMP + Phosphatidylethanolamine (dihexadecanoyl, n-C16:0) + Diphosphate | cytosol | 2.3.1.40 | k141_61_10 | -
2AGPEAT161: 2-acyl-glycerophospho-ethanolamine acyltransferase (n-C16:1) | 2-Acyl-sn-glycero-3-phosphoethanolamine (n-C16:1) + ATP + Hexadecenoate (n-C16:1) => AMP + Phosphatidylethanolamine (dihexadec-9enoyl, n-C16:1) + Diphosphate | cytosol | - | k141_61_10 | -
2AGPEAT180: 2-acyl-glycerophospho-ethanolamine acyltransferase (n-C18:0) | 2-Acyl-sn-glycero-3-phosphoethanolamine (n-C18:0) + ATP + Octadecanoate (n-C18:0) => AMP + Phosphatidylethanolamine (dioctadecanoyl, n-C18:0) + Diphosphate | cytosol | 2.3.1.40 | k141_61_10 | -
2AGPEAT181: 2-acyl-glycerophospho-ethanolamine acyltransferase (n-C18:1) | 2-Acyl-sn-glycero-3-phosphoethanolamine (n-C18:1) + ATP + Octadecenoate (n-C18:1) => AMP + Phosphatidylethanolamine (dioctadec-11-enoyl, n-C18:1) + Diphosphate | cytosol | - | k141_61_10 | -
2AGPGAT120: 2-acyl-glycerophospho-glycerol acyltransferase (n-C12:0) | 2-Acyl-sn-glycero-3-phosphoglycerol (n-C12:0) + ATP + Dodecanoate (n-C12:0) => AMP + Phosphatidylglycerol (didodecanoyl, n-C12:0) + Diphosphate | cytosol | - | k141_61_10 | -
2AGPGAT141: 2-acyl-glycerophospho-glycerol acyltransferase (n-C14:1) | 2-Acyl-sn-glycero-3-phosphoglycerol (n-C14:1) + ATP + Tetradecenoate (n-C14:1) => AMP + Phosphatidylglycerol (ditetradec-7-enoyl, n-C14:1) + Diphosphate | cytosol | - | k141_61_10 | -
2AGPGAT160: 2-acyl-glycerophospho-glycerol acyltransferase (n-C16:0) | 2-Acyl-sn-glycero-3-phosphoglycerol (n-C16:0) + ATP + Hexadecanoate (n-C16:0) => AMP + Phosphatidylglycerol (dihexadecanoyl, n-C16:0) + Diphosphate | cytosol | - | k141_61_10 | -
CLPNS160: Cardiolipin synthase (n-C16:0) | 2 Phosphatidylglycerol (dihexadecanoyl, n-C16:0) <=> Cardiolipin (tetrahexadecanoyl, n-C16:0) + Glycerol | cytosol | - | k141_33_115 | -
CLS | CDP-1,2-dihexadecanoylglycerol + Phosphatidylglycerol (dihexadecanoyl, n-C16:0) <=> Cardiolipin (tetrahexadecanoyl, n-C16:0) + CMP + H+ | cytosol | - | - | -
2AGPGAT161: 2-acyl-glycerophospho-glycerol acyltransferase (n-C16:1) | 2-Acyl-sn-glycero-3-phosphoglycerol (n-C16:1) + ATP + Hexadecenoate (n-C16:1) => AMP + Phosphatidylglycerol (dihexadec-9-enoyl, n-C16:1) + Diphosphate | cytosol | - | k141_61_10 | -
2AGPGAT180: 2-acyl-glycerophospho-glycerol acyltransferase (n-C18:0) | 2-Acyl-sn-glycero-3-phosphoglycerol (n-C18:0) + ATP + Octadecanoate (n-C18:0) => AMP + Phosphatidylglycerol (dioctadecanoyl, n-C18:0) + Diphosphate | cytosol | - | k141_61_10 | -
2AGPGAT181: 2-acyl-glycerophospho-glycerol acyltransferase (n-C18:1) | 2-Acyl-sn-glycero-3-phosphoglycerol (n-C18:1) + ATP + Octadecenoate (n-C18:1) => AMP + Phosphatidylglycerol (dioctadec-11-enoyl, n-C18:1) + Diphosphate | cytosol | - | k141_61_10 | -
ACPPAT120: Acyl-(acyl carrier protein):phosphate acyltransferase (C12:0) | Dodecanoyl-ACP (n-C12:0ACP) + H+ + Phosphate => Acyl carrier protein + Dodecanoly-phosphate (n-C12:0) | cytosol | - | k141_18_496 or (k141_14_53 and k141_18_496) | -
APG3PAT120: Acyl-phosphate:glycerol-3-phosphate acyltransferase (C12:0) | Dodecanoly-phosphate (n-C12:0) + Glycerol 3-phosphate => 1-dodecanoyl-sn-glycerol 3-phosphate + H+ + Phosphate | cytosol | - | k141_30_27 | -
AGPAT120: 1-tetradecanoyl-sn-glycerol 3-phosphate O-acyltransferase (n-C12:0) | 1-dodecanoyl-sn-glycerol 3-phosphate + Dodecanoyl-ACP (n-C12:0ACP) => Acyl carrier protein + 1,2-didodecanoyl-sn-glycerol 3-phosphate | cytosol | 2.3.1.51 | k141_45_91 | -
DASYN120: CDP-diacylglycerol synthetase (n-C12:0) | CTP + H+ + 1,2-didodecanoyl-sn-glycerol 3-phosphate => CDP-1,2-didodecanoylglycerol + Diphosphate | cytosol | 2.7.7.41 | k141_32_79 | -
PGSA120: Phosphatidylglycerol synthase (n-C12:0) | CDP-1,2-didodecanoylglycerol + Glycerol 3-phosphate => CMP + H+ + Phosphatidylglycerophosphate (didodecanoyl, n-C12:0) | cytosol | 2.7.8.5 | - | -
ACPPAT141: Acyl-(acyl carrier protein):phosphate acyltransferase (C14:1) | H+ + Phosphate + Cis-tetradec-7-enoyl-[acyl-carrier protein] (n-C14:1) => Acyl carrier protein + Tetradecanoyl-phosphate (n-C14:1) | cytosol | - | k141_18_496 or (k141_14_53 and k141_18_496) | -
APG3PAT141: Acyl-phosphate:glycerol-3-phosphate acyltransferase (C14:1) | Glycerol 3-phosphate + Tetradecanoyl-phosphate (n-C14:1) => 1-tetradec-7-enoyl-sn-glycerol 3-phosphate + H+ + Phosphate | cytosol | - | k141_30_27 | -
AGPAT141: 1-tetradec-7-enoyl-sn-glycerol 3-phosphate O-acyltransferase (n-C14:1) | 1-tetradec-7-enoyl-sn-glycerol 3-phosphate + Cis-tetradec-7-enoyl-[acyl-carrier protein] (n-C14:1) => Acyl carrier protein + 1,2-ditetradec-7-enoyl-sn-glycerol 3-phosphate | cytosol | 2.3.1.51 | k141_45_91 | -
DASYN141: CDP-diacylglycerol synthetase (n-C14:1) | CTP + H+ + 1,2-ditetradec-7-enoyl-sn-glycerol 3-phosphate => CDP-1,2-ditetradec-7-enoylglycerol + Diphosphate | cytosol | 2.7.7.41 | k141_32_79 | -
PGSA141: Phosphatidylglycerol synthase (n-C14:1) | CDP-1,2-ditetradec-7-enoylglycerol + Glycerol 3-phosphate => CMP + H+ + Phosphatidylglycerophosphate (ditetradec-7-enoyl, n-C14:1) | cytosol | - | - | -
ACPPAT161: Acyl-(acyl carrier protein):phosphate acyltransferase (C16:1) | H+ + Cis-hexadec-9-enoyl-[acyl-carrier protein] (n-C16:1) + Phosphate => Acyl carrier protein + Hexadecanoyl-phosphate (n-C16:1) | cytosol | - | k141_18_496 or (k141_14_53 and k141_18_496) | -
APG3PAT161: Acyl-phosphate:glycerol-3-phosphate acyltransferase (C16:1) | Glycerol 3-phosphate + Hexadecanoyl-phosphate (n-C16:1) => 1-hexadec-9-enoyl-sn-glycerol 3-phosphate + H+ + Phosphate | cytosol | - | k141_30_27 | -
AGPAT161: 1-hexadec-7-enoyl-sn-glycerol 3-phosphate O-acyltransferase (n-C16:1) | 1-hexadec-9-enoyl-sn-glycerol 3-phosphate + Cis-hexadec-9-enoyl-[acyl-carrier protein] (n-C16:1) => Acyl carrier protein + 1,2-dihexadec-9-enoyl-sn-glycerol 3-phosphate | cytosol | 2.3.1.51 | k141_45_91 | -
DASYN161: CDP-diacylglycerol synthetase (n-C16:1) | CTP + H+ + 1,2-dihexadec-9-enoyl-sn-glycerol 3-phosphate => CDP-1,2-dihexadec-9-enoylglycerol + Diphosphate | cytosol | 2.7.7.41 | k141_32_79 | -
PGSA161: Phosphatidylglycerol synthase (n-C16:1) | CDP-1,2-dihexadec-9-enoylglycerol + Glycerol 3-phosphate => CMP + H+ + Phosphatidylglycerophosphate (dihexadec-9-enoyl, n-C16:1) | cytosol | 2.7.8.5 | - | -
DAGK140: Diacylglycerol kinase (n-C14:0) | 1,2-Diacyl-sn-glycerol (ditetradecanoyl, n-C14:0) + ATP => ADP + H+ + 1,2-ditetradecanoyl-sn-glycerol 3-phosphate | cytosol | - | - | -
DASYN140: CDP-diacylglycerol synthetase (n-C14:0) | CTP + H+ + 1,2-ditetradecanoyl-sn-glycerol 3-phosphate => CDP-1,2-ditetradecanoylglycerol + Diphosphate | cytosol | 2.7.7.41 | k141_32_79 | -
PGSA140: Phosphatidylglycerol synthase (n-C14:0) | CDP-1,2-ditetradecanoylglycerol + Glycerol 3-phosphate => CMP + H+ + Phosphatidylglycerophosphate (ditetradecanoyl, n-C14:0) | cytosol | - | - | -
PGPP140: Phosphatidylglycerol phosphate phosphatase (n-C14:0) | H2O + Phosphatidylglycerophosphate (ditetradecanoyl, n-C14:0) => Phosphatidylglycerol (ditetradecanoyl, n-C14:0) + Phosphate | cytosol | - | - | -
DAGK160: Diacylglycerol kinase (n-C16:0) | 1,2-Diacyl-sn-glycerol (dihexadecanoyl, n-C16:0) + ATP => ADP + H+ + 1,2-dihexadecanoyl-sn-glycerol 3-phosphate | cytosol | 2.7.1.107 | k141_30_12 | -
DASYN160: CDP-diacylglycerol synthetase (n-C16:0) | CTP + H+ + 1,2-dihexadecanoyl-sn-glycerol 3-phosphate => CDP-1,2-dihexadecanoylglycerol + Diphosphate | cytosol | 2.7.7.41 | k141_32_79 | -
PGSA160: Phosphatidylglycerol synthase (n-C16:0) | CDP-1,2-dihexadecanoylglycerol + Glycerol 3-phosphate => CMP + H+ + Phosphatidylglycerophosphate (dihexadecanoyl, n-C16:0) | cytosol | 2.7.8.5 | - | -
DAGK180: Diacylglycerol kinase (n-C18:0) | 1,2-Diacyl-sn-glycerol (dioctadecanoyl, n-C18:0) + ATP => ADP + H+ + 1,2-dioctadecanoyl-sn-glycerol 3-phosphate | cytosol | - | - | -
DASYN180: CDP-diacylglycerol synthetase (n-C18:0) | CTP + H+ + 1,2-dioctadecanoyl-sn-glycerol 3-phosphate => CDP-1,2-dioctadecanoylglycerol + Diphosphate | cytosol | 2.7.7.41 | k141_32_79 | -
PGSA180: Phosphatidylglycerol synthase (n-C18:0) | CDP-1,2-dioctadecanoylglycerol + Glycerol 3-phosphate => CMP + H+ + Phosphatidylglycerophosphate (dioctadecanoyl, n-C18:0) | cytosol | 2.7.8.5 | - | -
DAGK181: Diacylglycerol kinase (n-C18:1) | 1,2-Diacyl-sn-glycerol (dioctadec-11-enoyl, n-C18:1) + ATP => ADP + H+ + 1,2-dioctadec-11-enoyl-sn-glycerol 3-phosphate | cytosol | - | - | -
DASYN181: CDP-diacylglycerol synthetase (n-C18:1) | CTP + H+ + 1,2-dioctadec-11-enoyl-sn-glycerol 3-phosphate => CDP-1,2-dioctadec-11-enoylglycerol + Diphosphate | cytosol | 2.7.7.41 | k141_32_79 | -
PGSA181: Phosphatidylglycerol synthase (n-C18:1) | CDP-1,2-dioctadec-11-enoylglycerol + Glycerol 3-phosphate => CMP + H+ + Phosphatidylglycerophosphate (dioctadec-11-enoyl, n-C18:1) | cytosol | 2.7.8.5 | - | -
PGPP120pp: Phosphatidylglycerol phosphate phosphatase (periplasm, n-C14:0) | H2O + Phosphatidylglycerophosphate (didodecanoyl, n-C12:0) => Phosphatidylglycerol (didodecanoyl, n-C12:0) + Phosphate | periplasm | 3.1.3.27 | - | -
CLPNS120pp: Cardiolipin synthase (periplasmic, n-C12:0) | 2 Phosphatidylglycerol (didodecanoyl, n-C12:0) <=> Cardiolipin (tetradodecanoyl, n-C12:0) + Glycerol | periplasm | - | k141_18_396 or k141_33_115 | -
CLPNH120pp: Cardiolipin hydrolase (periplasm, n-C12:0) | Cardiolipin (tetradodecanoyl, n-C12:0) + H2O => H+ + 1,2-didodecanoyl-sn-glycerol 3-phosphate + Phosphatidylglycerol (didodecanoyl, n-C12:0) | periplasm | - | - | -
PLIPA2A120pp: Phospholipase A2 (phosphatidate, n-C12:0) (periplasm) | H2O + 1,2-didodecanoyl-sn-glycerol 3-phosphate => 1-dodecanoyl-sn-glycerol 3-phosphate + Dodecanoate (n-C12:0) + H+ | periplasm | 3.1.1.4 | - | -
LPLIPAL1A120pp: Lysophospholipase L1 (2-acylglycerophosphotidate, n-C12:0) (periplasm) | 1-dodecanoyl-sn-glycerol 3-phosphate + H2O => Dodecanoate (n-C12:0) + Glycerol 3-phosphate + H+ | periplasm | 3.1.1.5 | - | -
PLIPA1G120pp: Phospholipase A1 (phosphatidylglycerol, n-C12:0) (periplasm) | H2O + Phosphatidylglycerol (didodecanoyl, n-C12:0) => 2-Acyl-sn-glycero-3-phosphoglycerol (n-C12:0) + Dodecanoate (n-C12:0) + H+ | periplasm | - | - | -
CLPNS140pp: Cardiolipin synthase (periplasmic, n-C14:0) | 2 Phosphatidylglycerol (ditetradecanoyl, n-C14:0) <=> Cardiolipin (tetratetradecanoyl, n-C14:0) + Glycerol | periplasm | - | k141_18_396 or k141_33_115 | -
CLPNH140pp: Cardiolipin hydrolase (periplasm, n-C14:0) | Cardiolipin (tetratetradecanoyl, n-C14:0) + H2O => H+ + 1,2-ditetradecanoyl-sn-glycerol 3-phosphate + Phosphatidylglycerol (ditetradecanoyl, n-C14:0) | periplasm | - | - | -
PAPA140pp: Phosphatidate phosphatase (periplasmic, n-C14:0) | H2O + 1,2-ditetradecanoyl-sn-glycerol 3-phosphate => 1,2-Diacyl-sn-glycerol (ditetradecanoyl, n-C14:0) + Phosphate | periplasm | - | - | -
CLPNS141pp: Cardiolipin synthase (periplasmic, n-C14:1) | 2 Phosphatidylglycerol (ditetradec-7-enoyl, n-C14:1) <=> Cardiolipin (tetratetradec-7-enoyl, n-C14:1) + Glycerol | periplasm | - | k141_18_396 or k141_33_115 | -
CLPNH141pp: Cardiolipin hydrolase (periplasm, n-C14:1) | Cardiolipin (tetratetradec-7-enoyl, n-C14:1) + H2O => H+ + 1,2-ditetradec-7-enoyl-sn-glycerol 3-phosphate + Phosphatidylglycerol (ditetradec-7-enoyl, n-C14:1) | periplasm | - | - | -
PLIPA2A141pp: Phospholipase A2 (phosphatidate, n-C14:1) (periplasm) | H2O + 1,2-ditetradec-7-enoyl-sn-glycerol 3-phosphate => 1-tetradec-7-enoyl-sn-glycerol 3-phosphate + H+ + Tetradecenoate (n-C14:1) | periplasm | 3.1.1.4 | - | -
LPLIPAL1A141pp: Lysophospholipase L1 (2-acylglycerophosphotidate, n-C14:1) (periplasm) | 1-tetradec-7-enoyl-sn-glycerol 3-phosphate + H2O => Glycerol 3-phosphate + H+ + Tetradecenoate (n-C14:1) | periplasm | 3.1.1.5 | - | -
PLIPA1G141pp: Phospholipase A1 (phosphatidylglycerol, n-C14:1) (periplasm) | H2O + Phosphatidylglycerol (ditetradec-7-enoyl, n-C14:1) => 2-Acyl-sn-glycero-3-phosphoglycerol (n-C14:1) + H+ + Tetradecenoate (n-C14:1) | periplasm | - | - | -
CLPNS160pp: Cardiolipin synthase (periplasmic, n-C16:0) | 2 Phosphatidylglycerol (dihexadecanoyl, n-C16:0) <=> Cardiolipin (tetrahexadecanoyl, n-C16:0) + Glycerol | periplasm | - | k141_18_396 or k141_33_115 | -
CLPNH160pp: Cardiolipin hydrolase (periplasm, n-C16:0) | Cardiolipin (tetrahexadecanoyl, n-C16:0) + H2O => H+ + 1,2-dihexadecanoyl-sn-glycerol 3-phosphate + Phosphatidylglycerol (dihexadecanoyl, n-C16:0) | periplasm | - | - | -
PAPA160pp: Phosphatidate phosphatase (periplasmic, n-C16:0) | H2O + 1,2-dihexadecanoyl-sn-glycerol 3-phosphate => 1,2-Diacyl-sn-glycerol (dihexadecanoyl, n-C16:0) + Phosphate | periplasm | 3.1.3.4 | - | -
PLIPA1G160pp: Phospholipase A1 (phosphatidylglycerol, n-C16:0) (periplasm) | H2O + Phosphatidylglycerol (dihexadecanoyl, n-C16:0) => 2-Acyl-sn-glycero-3-phosphoglycerol (n-C16:0) + H+ + Hexadecanoate (n-C16:0) | periplasm | - | - | -
CLPNS161pp: Cardiolipin synthase (periplasmic, n-C16:1) | 2 Phosphatidylglycerol (dihexadec-9-enoyl, n-C16:1) <=> Cardiolipin (tetrahexadec-9-enoyl, n-C16:1) + Glycerol | periplasm | - | k141_18_396 or k141_33_115 | -
CLPNH161pp: Cardiolipin hydrolase (periplasm, n-C16:1) | Cardiolipin (tetrahexadec-9-enoyl, n-C16:1) + H2O => H+ + 1,2-dihexadec-9-enoyl-sn-glycerol 3-phosphate + Phosphatidylglycerol (dihexadec-9-enoyl, n-C16:1) | periplasm | - | - | -
PLIPA2A161pp: Phospholipase A2 (phosphatidate, n-C16:1) (periplasm) | H2O + 1,2-dihexadec-9-enoyl-sn-glycerol 3-phosphate => 1-hexadec-9-enoyl-sn-glycerol 3-phosphate + H+ + Hexadecenoate (n-C16:1) | periplasm | - | - | -
LPLIPAL1A161pp: Lysophospholipase L1 (2-acylglycerophosphotidate, n-C16:1) (periplasm) | 1-hexadec-9-enoyl-sn-glycerol 3-phosphate + H2O => Glycerol 3-phosphate + H+ + Hexadecenoate (n-C16:1) | periplasm | - | - | -
PLIPA1G161pp: Phospholipase A1 (phosphatidylglycerol, n-C16:1) (periplasm) | H2O + Phosphatidylglycerol (dihexadec-9-enoyl, n-C16:1) => 2-Acyl-sn-glycero-3-phosphoglycerol (n-C16:1) + H+ + Hexadecenoate (n-C16:1) | periplasm | - | - | -
CLPNS180pp: Cardiolipin synthase (periplasmic, n-C18:0) | 2 Phosphatidylglycerol (dioctadecanoyl, n-C18:0) <=> Cardiolipin (tetraoctadecanoyl, n-C18:0) + Glycerol | periplasm | - | k141_18_396 or k141_33_115 | -
CLPNH180pp: Cardiolipin hydrolase (periplasm, n-C18:0) | Cardiolipin (tetraoctadecanoyl, n-C18:0) + H2O => H+ + 1,2-dioctadecanoyl-sn-glycerol 3-phosphate + Phosphatidylglycerol (dioctadecanoyl, n-C18:0) | periplasm | - | - | -
PAPA180pp: Phosphatidate phosphatase (periplasmic, n-C18:0) | H2O + 1,2-dioctadecanoyl-sn-glycerol 3-phosphate => 1,2-Diacyl-sn-glycerol (dioctadecanoyl, n-C18:0) + Phosphate | periplasm | - | - | -
PLIPA1G180pp: Phospholipase A1 (phosphatidylglycerol, n-C18:0) (periplasm) | H2O + Phosphatidylglycerol (dioctadecanoyl, n-C18:0) => 2-Acyl-sn-glycero-3-phosphoglycerol (n-C18:0) + H+ + Octadecanoate (n-C18:0) | periplasm | - | - | -
CLPNS181pp: Cardiolipin synthase (periplasmic, n-C18:1) | 2 Phosphatidylglycerol (dioctadec-11-enoyl, n-C18:1) <=> Cardiolipin (tetraoctadec-11-enoyl, n-C18:1) + Glycerol | periplasm | - | k141_18_396 or k141_33_115 | -
CLPNH181pp: Cardiolipin hydrolase (periplasm, n-C18:1) | Cardiolipin (tetraoctadec-11-enoyl, n-C18:1) + H2O => H+ + 1,2-dioctadec-11-enoyl-sn-glycerol 3-phosphate + Phosphatidylglycerol (dioctadec-11-enoyl, n-C18:1) | periplasm | - | - | -
PAPA181pp: Phosphatidate phosphatase (periplasmic, n-C18:1) | H2O + 1,2-dioctadec-11-enoyl-sn-glycerol 3-phosphate => 1,2-Diacyl-sn-glycerol (dioctadec-11-enoyl, n-C18:1) + Phosphate | periplasm | - | - | -
PLIPA1G181pp: Phospholipase A1 (phosphatidylglycerol, n-C18:1) (periplasm) | H2O + Phosphatidylglycerol (dioctadec-11-enoyl, n-C18:1) => 2-Acyl-sn-glycero-3-phosphoglycerol (n-C18:1) + H+ + Octadecenoate (n-C18:1) | periplasm | - | - | -
PGPP140pp: Phosphatidylglycerol phosphate phosphatase (periplasm, n-C14:0) | H2O + Phosphatidylglycerophosphate (ditetradecanoyl, n-C14:0) => Phosphatidylglycerol (ditetradecanoyl, n-C14:0) + Phosphate | periplasm | - | - | -
PGPP141pp: Phosphatidylglycerol phosphate phosphatase (periplasm, n-C14:1) | H2O + Phosphatidylglycerophosphate (ditetradec-7-enoyl, n-C14:1) => Phosphatidylglycerol (ditetradec-7-enoyl, n-C14:1) + Phosphate | periplasm | - | - | -
PGPP160pp: Phosphatidylglycerol phosphate phosphatase (periplasm, n-C16:0) | H2O + Phosphatidylglycerophosphate (dihexadecanoyl, n-C16:0) => Phosphatidylglycerol (dihexadecanoyl, n-C16:0) + Phosphate | periplasm | 3.1.3.27 | - | -
PGPP161pp: Phosphatidylglycerol phosphate phosphatase (periplasm, n-C16:1) | H2O + Phosphatidylglycerophosphate (dihexadec-9-enoyl, n-C16:1) => Phosphatidylglycerol (dihexadec-9-enoyl, n-C16:1) + Phosphate | periplasm | 3.1.3.27 | - | -
PGPP180pp: Phosphatidylglycerol phosphate phosphatase (periplasm, n-C18:0) | H2O + Phosphatidylglycerophosphate (dioctadecanoyl, n-C18:0) => Phosphatidylglycerol (dioctadecanoyl, n-C18:0) + Phosphate | periplasm | 3.1.3.27 | - | -
PGPP181pp: Phosphatidylglycerol phosphate phosphatase (periplasm, n-C18:1) | H2O + Phosphatidylglycerophosphate (dioctadec-11-enoyl, n-C18:1) => Phosphatidylglycerol (dioctadec-11-enoyl, n-C18:1) + Phosphate | periplasm | 3.1.3.27 | - | -
PLIPA1E120pp: Phospholipase A1 (phosphatidylethanolamine, n-C12:0) (periplasm) | H2O + Phosphatidylethanolamine (didodecanoyl, n-C12:0) => 2-Acyl-sn-glycero-3-phosphoethanolamine (n-C12:0) + Dodecanoate (n-C12:0) + H+ | periplasm | - | - | -
PLIPA1E140pp: Phospholipase A1 (phosphatidylethanolamine, n-C14:0) (periplasm) | H2O + Phosphatidylethanolamine (ditetradecanoyl, n-C14:0) => 2-Acyl-sn-glycero-3-phosphoethanolamine (n-C14:0) + H+ + Tetradecanoate (n-C14:0) | periplasm | - | - | -
PLIPA1E141pp: Phospholipase A1 (phosphatidylethanolamine, n-C14:1) (periplasm) | H2O + Phosphatidylethanolamine (ditetradec-7-enoyl, n-C14:1) => 2-Acyl-sn-glycero-3-phosphoethanolamine (n-C14:1) + H+ + Tetradecenoate (n-C14:1) | periplasm | - | - | -
PLIPA1E160pp: Phospholipase A1 (phosphatidylethanolamine, n-C16:0) (periplasm) | H2O + Phosphatidylethanolamine (dihexadecanoyl, n-C16:0) => 2-Acyl-sn-glycero-3-phosphoethanolamine (n-C16:0) + H+ + Hexadecanoate (n-C16:0) | periplasm | 3.1.1.32 | - | -
PLIPA1E161pp: Phospholipase A1 (phosphatidylethanolamine, n-C16:1) (periplasm) | H2O + Phosphatidylethanolamine (dihexadec-9enoyl, n-C16:1) => 2-Acyl-sn-glycero-3-phosphoethanolamine (n-C16:1) + H+ + Hexadecenoate (n-C16:1) | periplasm | - | - | -
PLIPA1E180pp: Phospholipase A1 (phosphatidylethanolamine, n-C18:0) (periplasm) | H2O + Phosphatidylethanolamine (dioctadecanoyl, n-C18:0) => 2-Acyl-sn-glycero-3-phosphoethanolamine (n-C18:0) + H+ + Octadecanoate (n-C18:0) | periplasm | 3.1.1.32 | - | -
PLIPA1E181pp: Phospholipase A1 (phosphatidylethanolamine, n-C18:1) (periplasm) | H2O + Phosphatidylethanolamine (dioctadec-11-enoyl, n-C18:1) => 2-Acyl-sn-glycero-3-phosphoethanolamine (n-C18:1) + H+ + Octadecenoate (n-C18:1) | periplasm | - | - | -
G3PAT120: Glycerol-3-phosphate acyltransferase (C12:0) | Dodecanoyl-ACP (n-C12:0ACP) + Glycerol 3-phosphate => 1-dodecanoyl-sn-glycerol 3-phosphate + Acyl carrier protein | cytosol | 2.3.1.15 | k141_14_53 or k141_18_496 | -
G3PAT141: Glycerol-3-phosphate acyltransferase (C14:1) | Glycerol 3-phosphate + Cis-tetradec-7-enoyl-[acyl-carrier protein] (n-C14:1) => 1-tetradec-7-enoyl-sn-glycerol 3-phosphate + Acyl carrier protein | cytosol | 2.3.1.15 | k141_14_53 | -
G3PAT161: Glycerol-3-phosphate acyltransferase (C16:1) | Glycerol 3-phosphate + Cis-hexadec-9-enoyl-[acyl-carrier protein] (n-C16:1) => 1-hexadec-9-enoyl-sn-glycerol 3-phosphate + Acyl carrier protein | cytosol | 2.3.1.15 | k141_14_53 or k141_18_496 or k141_30_27 | -
G3PD1ir: Glycerol 3 phosphate dehydrogenase  NAD | Dihydroxyacetone phosphate + H+ + NADH <=> Glycerol 3-phosphate + NAD+ | cytosol | 1.1.1.8, 1.1.1.94 | k141_6_6 | -
G3PD4: Glycerol 3 phosphate dehydrogenase  menaquinone 7 | Glycerol 3-phosphate + Menaquinone 7 => Dihydroxyacetone phosphate + Menaquinol 7 | cytosol | - | k141_32_10 | -